Pathway: Metabolic pathways - Pseudoalteromonas nigrifaciens (part 6 of 8)
KEGG pathway png01100
Organism: Pseudoalteromonas nigrifaciens (Prokaryotes > Bacteria > other Gammaproteobacteria > Pseudoalteromonas)
Genes are placed on KEGG's reference pathway by orthology. The organism may not use every step.

## Further reactions
  L-Arogenate <=> L-Phenylalanine. L-Arogenate <=> L-Phenylalanine + H2O + CO2 (R00691, EC 4.2.1.51). Catalysed by chorismate mutase / prephenate dehydratase: pheA.
  Starch <=> D-Glucose 1-phosphate. Starch + Orthophosphate <=> Amylose + D-Glucose 1-phosphate (R02111, EC 2.4.1.1). Catalysed by pullulanase: PNIG_a3598.
  D-Glucose 1-phosphate <=> D-Glucose 6-phosphate (R08639, EC 5.4.2.2). Catalysed by phosphoglucomutase: pgm.
  Thiosulfate <=> Tetrathionate. 2 Thiosulfate + 2 Ferricytochrome c <=> Tetrathionate + 2 Ferrocytochrome c (R00029, EC 1.8.2.2). Catalysed by thiosulfate dehydrogenase: PNIG_a2485.
  UDP-N-acetyl-alpha-D-glucosamine <=> UDP-N-acetyl-D-mannosamine (R00420, EC 5.1.3.14). Catalysed by UDP-N-acetylglucosamine 2-epimerase (non-hydrolysing): wecB (PNIG_a0567).
  Hexadecanoic acid <=> Palmitoyl-CoA. ATP + Hexadecanoic acid + CoA <=> AMP + Palmitoyl-CoA + Diphosphate (R01280, EC 6.2.1.3). Catalysed by long-chain-fatty-acid---CoA ligase: fadD (PNIG_b0678).
  D-Ribose 5-phosphate <=> 5-Phospho-alpha-D-ribose 1-diphosphate. ATP + D-Ribose 5-phosphate <=> AMP + 5-Phospho-alpha-D-ribose 1-diphosphate (R01049, EC 2.7.6.1). Catalysed by ribose-phosphate pyrophosphokinase: prsA (PNIG_a1272).
  2-Oxoadipate <=> Glutaryl-CoA. 2-Oxoadipate + CoA + NAD+ <=> Glutaryl-CoA + CO2 + NADH + H+ (R01933, EC 1.2.1.-). Catalysed by dihydrolipoyl dehydrogenase: pdhD; 2-oxoglutarate dehydrogenase E2 component (dihydrolipoamide succinyltransferase): sucB.
  Malonyl-[acyl-carrier protein] + Hexadecanoyl-[acp] <=> 3-Oxostearoyl-[acp]. Hexadecanoyl-[acp] + Malonyl-[acyl-carrier protein] <=> 3-Oxostearoyl-[acp] + Acyl-carrier protein + CO2 (R07762, EC 2.3.1.179, 2.3.1.41). Catalysed by 3-oxoacyl-[acyl-carrier-protein] synthase I: fabB; 3-oxoacyl-[acyl-carrier-protein] synthase II: fabF.
  3-Oxostearoyl-[acp] <=> (3R)-3-Hydroxyoctadecanoyl-[acyl-carrier protein]. 3-Oxostearoyl-[acp] + NADPH + H+ <=> (3R)-3-Hydroxyoctadecanoyl-[acyl-carrier protein] + NADP+ (R07763, EC 1.1.1.100). Catalysed by 3-oxoacyl-[acyl-carrier protein] reductase: PNIG_a1054, fabG.
  (3R)-3-Hydroxyoctadecanoyl-[acyl-carrier protein] <=> (2E)-Octadecenoyl-[acp]. (3R)-3-Hydroxyoctadecanoyl-[acyl-carrier protein] <=> (2E)-Octadecenoyl-[acp] + H2O (R07764, EC 2.3.1.-, 4.2.1.-). Catalysed by 3-hydroxyacyl-[acyl-carrier-protein] dehydratase: fabZ.
  Retinol <=> Retinal. Retinol + NAD+ <=> Retinal + NADH + H+ (R02124, EC 1.1.1.1). Catalysed by S-(hydroxymethyl)glutathione dehydrogenase / alcohol dehydrogenase: frmA (PNIG_a1849), frmA (PNIG_a2881); alcohol dehydrogenase, propanol-preferring: adhP (PNIG_b0688).
  CoA <=> Acyl-carrier protein. CoA + Apo-[acyl-carrier protein] <=> Adenosine 3',5'-bisphosphate + Acyl-carrier protein (R01625, EC 2.7.8.7, 2.7.8.-). Catalysed by enterobactin synthetase component D / holo-[acyl-carrier protein] synthase: entD (PNIG_a0241); 4'-phosphopantetheinyl transferase: PNIG_a1613.
  Acyl-carrier protein <=> Pantetheine 4'-phosphate. Acyl-carrier protein + H2O <=> Pantetheine 4'-phosphate + Apo-[acyl-carrier protein] (R01623, EC 3.1.4.14). Catalysed by acyl carrier protein phosphodiesterase: PNIG_a3149.
  Pantetheine 4'-phosphate <=> Dephospho-CoA. Dephospho-CoA + H2O <=> Pantetheine 4'-phosphate + AMP (R03036, EC 3.6.1.9). Catalysed by nucleoside triphosphate diphosphatase: mazG (PNIG_a0896).
  Acetoacetyl-CoA <=> Acetoacetate. Succinyl-CoA + Acetoacetate <=> Succinate + Acetoacetyl-CoA (R00410, EC 2.8.3.5). Catalysed by 3-oxoacid CoA-transferase subunit A: scoA (PNIG_a1918), scoA (PNIG_a3737); 3-oxoacid CoA-transferase subunit B: scoB (PNIG_a1917), scoB (PNIG_a3736).
  (S)-3-Hydroxybutanoyl-CoA <=> (R)-3-Hydroxybutanoyl-CoA (R03276, EC 5.1.2.3). Catalysed by 3-hydroxyacyl-CoA dehydrogenase / enoyl-CoA hydratase / 3-hydroxybutyryl-CoA epimerase: fadJ; 3-hydroxyacyl-CoA dehydrogenase / enoyl-CoA hydratase / 3-hydroxybutyryl-CoA epimerase / enoyl-CoA isomerase: fadB.
  Crotonoyl-CoA <=> Butanoyl-CoA. Butanoyl-CoA + NAD+ <=> Crotonoyl-CoA + NADH + H+ (R01171, EC 1.3.1.44). Catalysed by enoyl-[acyl-carrier protein] reductase / trans-2-enoyl-CoA reductase (NAD+): fabV.
  Propanoyl-CoA <=> 2-Methylacetoacetyl-CoA. Propanoyl-CoA + Acetyl-CoA <=> CoA + 2-Methylacetoacetyl-CoA (R00927, EC 2.3.1.16). Catalysed by acetyl-CoA acyltransferase: atoB, fadA.
  Propanoyl-CoA <=> Enzyme N6-(S-propyldihydrolipoyl)lysine. Propanoyl-CoA + Enzyme N6-(dihydrolipoyl)lysine <=> CoA + Enzyme N6-(S-propyldihydrolipoyl)lysine (R10998, EC 2.3.1.168). Catalysed by 2-oxoisovalerate dehydrogenase E2 component (dihydrolipoyl transacylase): bkdB.
  2,5-Dichloro-4-oxohex-2-enedioate <=> 2,5-Dichloro-carboxymethylenebut-2-en-4-olide. 2,5-Dichloro-carboxymethylenebut-2-en-4-olide + H2O <=> 2,5-Dichloro-4-oxohex-2-enedioate (R06835, EC 3.1.1.45). Catalysed by carboxymethylenebutenolidase: PNIG_a2842.
  L-Glutamate <=> L-Glutamine. L-Glutamine + H2O <=> L-Glutamate + Ammonia (R00256, EC 3.5.1.2, 6.3.5.5). Catalysed by glutaminase: glsA (PNIG_a3022); carbamoyl-phosphate synthase large subunit: carB; carbamoyl-phosphate synthase small subunit: carA.
  2-Oxoglutaramate <=> 2-Oxoglutarate. 2-Oxoglutaramate + H2O <=> 2-Oxoglutarate + Ammonia (R00269, EC 3.5.1.3). Catalysed by omega-amidase: mtnU (PNIG_a3706).
  L-Glutamate <=> D-Glutamate (R00260, EC 5.1.1.3). Catalysed by glutamate racemase: murI (PNIG_a0292).
  2-Oxoglutarate <=> L-Glutamate. 2 L-Glutamate + NADP+ <=> L-Glutamine + 2-Oxoglutarate + NADPH + H+ (R00114, EC 1.4.1.13). Catalysed by glutamate synthase (NADPH) large chain: gltB; glutamate synthase (NADPH) small chain: gltD.
  L-Glutamate <=> (S)-1-Pyrroline-5-carboxylate. (S)-1-Pyrroline-5-carboxylate + NAD+ + 2 H2O <=> L-Glutamate + NADH + H+ (R00707, EC 1.2.1.88). Catalysed by RHH-type transcriptional regulator, proline utilization regulon repressor / proline dehydrogenase / delta 1-pyrroline-5-carboxylate dehydrogenase: putA.
  2-Oxoglutarate <=> L-Glutamate. L-Glutamate + NAD+ + H2O <=> 2-Oxoglutarate + Ammonia + NADH + H+ (R00243, EC 1.4.1.2). Catalysed by glutamate dehydrogenase: PNIG_a2179.
  Glyoxylate <=> Glycolate. Glycolate + NADP+ <=> Glyoxylate + NADPH + H+ (R00465, EC 1.1.1.79). Catalysed by glyoxylate/hydroxypyruvate reductase: ghrA.
  (4R)-4-Hydroxy-2-oxoglutarate <=> L-erythro-4-Hydroxyglutamate. L-erythro-4-Hydroxyglutamate + 2-Oxoglutarate <=> (4R)-4-Hydroxy-2-oxoglutarate + L-Glutamate (R05052, EC 2.6.1.1). Catalysed by aspartate aminotransferase: aspC.
  L-erythro-4-Hydroxyglutamate <=> L-1-Pyrroline-3-hydroxy-5-carboxylate. L-1-Pyrroline-3-hydroxy-5-carboxylate + NAD+ + 2 H2O <=> L-erythro-4-Hydroxyglutamate + NADH + H+ (R04444, EC 1.2.1.88). Catalysed by RHH-type transcriptional regulator, proline utilization regulon repressor / proline dehydrogenase / delta 1-pyrroline-5-carboxylate dehydrogenase: putA.
  L-erythro-4-Hydroxyglutamate <=> L-1-Pyrroline-3-hydroxy-5-carboxylate. L-1-Pyrroline-3-hydroxy-5-carboxylate + NADP+ + 2 H2O <=> L-erythro-4-Hydroxyglutamate + NADPH + H+ (R04445, EC 1.2.1.88). Catalysed by RHH-type transcriptional regulator, proline utilization regulon repressor / proline dehydrogenase / delta 1-pyrroline-5-carboxylate dehydrogenase: putA.
  L-erythro-4-Hydroxyglutamate <=> L-4-Hydroxyglutamate semialdehyde. L-erythro-4-Hydroxyglutamate + NADH + H+ <=> L-4-Hydroxyglutamate semialdehyde + NAD+ + H2O (R05051, EC 1.2.1.88). Catalysed by RHH-type transcriptional regulator, proline utilization regulon repressor / proline dehydrogenase / delta 1-pyrroline-5-carboxylate dehydrogenase: putA.
  Glycine <=> L-2-Amino-3-oxobutanoic acid. Acetyl-CoA + Glycine <=> CoA + L-2-Amino-3-oxobutanoic acid (R00371, EC 2.3.1.29). Catalysed by glycine C-acetyltransferase: kbl (PNIG_a2997).
  Glycine <=> L-Threonine. L-Threonine <=> Glycine + Acetaldehyde (R00751, EC 4.1.2.48). Catalysed by threonine aldolase: ltaE (PNIG_b0417).
  L-Threonine <=> L-2-Amino-3-oxobutanoic acid. L-Threonine + NAD+ <=> L-2-Amino-3-oxobutanoic acid + NADH + H+ (R01465, EC 1.1.1.103). Catalysed by threonine 3-dehydrogenase: tdh (PNIG_a2995).
  Acetate <=> Acetyl adenylate. ATP + Acetate <=> Diphosphate + Acetyl adenylate (R00316, EC 6.2.1.1). Catalysed by acetyl-CoA synthetase: acs.
  Acetyl adenylate <=> Acetyl-CoA. Acetyl adenylate + CoA <=> AMP + Acetyl-CoA (R00236, EC 6.2.1.1). Catalysed by acetyl-CoA synthetase: acs.
  Acetaldehyde <=> Acetate. Acetaldehyde + NADP+ + H2O <=> Acetate + NADPH + H+ (R00711, EC 1.2.1.-). Catalysed by aldehyde dehydrogenase: aldB (PNIG_b0320).
  Pyruvate <=> Acetyl-CoA. Pyruvate + CoA + NAD+ <=> Acetyl-CoA + CO2 + NADH + H+ (R00209, EC 1.2.1.104). Catalysed by pyruvate dehydrogenase E1 component: aceE (PNIG_a0485); dihydrolipoyl dehydrogenase: pdhD; pyruvate dehydrogenase E2 component (dihydrolipoyllysine-residue acetyltransferase): pdhC (PNIG_a0488).
  Pyruvate <=> L-Cysteine. L-Cysteine + H2O <=> Hydrogen sulfide + Pyruvate + Ammonia (R00782, EC 4.4.1.13). Catalysed by cysteine-S-conjugate beta-lyase: metC.
  L-Cystine <=> Thiocysteine. L-Cystine + H2O <=> Pyruvate + Ammonia + Thiocysteine (R02408, EC 4.4.1.13). Catalysed by cysteine-S-conjugate beta-lyase: metC.
  L-Cysteate <=> 3-Sulfopyruvate. L-Cysteate + 2-Oxoglutarate <=> 3-Sulfopyruvate + L-Glutamate (R02433, EC 2.6.1.1). Catalysed by aspartate aminotransferase: aspC.
  D-Alanine <=> D-Alanyl-D-alanine. ATP + 2 D-Alanine <=> ADP + Orthophosphate + D-Alanyl-D-alanine (R01150, EC 6.3.2.4). Catalysed by D-alanine-D-alanine ligase: ddl (PNIG_a3192).
  Pyruvate <=> Mercaptopyruvate. Mercaptopyruvate + Thioredoxin <=> Hydrogen sulfide + Pyruvate + Thioredoxin disulfide (R03105, EC 2.8.1.2). Catalysed by thiosulfate/3-mercaptopyruvate sulfurtransferase: sseA (PNIG_a0557).
  3-Sulfinylpyruvate <=> 3-Sulfino-L-alanine. 3-Sulfino-L-alanine + 2-Oxoglutarate <=> 3-Sulfinylpyruvate + L-Glutamate (R02619, EC 2.6.1.1). Catalysed by aspartate aminotransferase: aspC.
  L-Cysteine + [Enzyme]-cysteine <=> [Enzyme]-S-sulfanylcysteine. [Enzyme]-cysteine + L-Cysteine <=> [Enzyme]-S-sulfanylcysteine + L-Alanine (R07460, EC 2.8.1.7). Catalysed by cysteine desulfurase: PNIG_a1409, iscS (PNIG_a3409).
  Mercaptopyruvate <=> L-Cysteine. L-Cysteine + 2-Oxoglutarate <=> Mercaptopyruvate + Glutamate (R00896, EC 2.6.1.1). Catalysed by aspartate aminotransferase: aspC.
  Methylglyoxal <=> Hydroxyacetone. Methylglyoxal + NADPH + H+ <=> Hydroxyacetone + NADP+ (R02528, EC 1.1.1.-). Catalysed by NADP-dependent alcohol dehydrogenase: yqhD (PNIG_a0693).
  Phosphoenolpyruvate <=> Pyruvate. Nucleoside triphosphate + Pyruvate <=> NDP + Phosphoenolpyruvate (R02320, EC 2.7.1.40). Catalysed by pyruvate kinase: pyk.
  Oxaloacetate <=> L-Aspartate. L-Aspartate + H2O + Oxygen <=> Oxaloacetate + Ammonia + Hydrogen peroxide (R00357, EC 1.4.3.16). Catalysed by L-aspartate oxidase: nadB.
  Oxaloacetate <=> Pyruvate. Oxaloacetate + 2 Sodium cation <=> Pyruvate + CO2 + 2 Sodium cation (R12212, EC 7.2.4.2). Catalysed by oxaloacetate decarboxylase (Na+ extruding) subunit alpha: oadA (PNIG_a0651); oxaloacetate decarboxylase (Na+ extruding) subunit gamma: oadG (PNIG_a0649); carboxybiotin decarboxylase: oadB (PNIG_a0652).
  Glyoxylate <=> Glycolate. Glycolate + NAD+ <=> Glyoxylate + NADH + H+ (R00717, EC 1.1.1.29). Catalysed by glycerate dehydrogenase: hprA.
  2-Oxoglutarate <=> Succinyl-CoA. 2-Oxoglutarate + CoA + NAD+ <=> Succinyl-CoA + CO2 + NADH + H+ (R08549, EC 1.2.1.105). Catalysed by 2-oxoglutarate dehydrogenase E1 component: sucA; dihydrolipoyl dehydrogenase: pdhD; 2-oxoglutarate dehydrogenase E2 component (dihydrolipoamide succinyltransferase): sucB.
  D-Glutamate <=> D-Glutamine. D-Glutamine + H2O <=> D-Glutamate + Ammonia (R01579, EC 3.5.1.2). Catalysed by glutaminase: glsA.
  2-Hydroxy-6-oxoocta-2,4,7-trienoate <=> 3-Vinylcatechol. 3-Vinylcatechol + Oxygen <=> 2-Hydroxy-6-oxoocta-2,4,7-trienoate (R05404, EC 1.13.11.2). Catalysed by catechol 2,3-dioxygenase: PNIG_a1423.
  2-Methylprop-2-enoyl-CoA <=> (S)-3-Hydroxyisobutyryl-CoA. 2-Methylprop-2-enoyl-CoA + H2O <=> (S)-3-Hydroxyisobutyryl-CoA (R04224, EC 4.2.1.17). Catalysed by enoyl-CoA hydratase: PNIG_a1061; 3-hydroxyacyl-CoA dehydrogenase / enoyl-CoA hydratase / 3-hydroxybutyryl-CoA epimerase: fadJ; 3-hydroxyacyl-CoA dehydrogenase / enoyl-CoA hydratase / 3-hydroxybutyryl-CoA epimerase / enoyl-CoA isomerase: fadB.
  (S)-3-Hydroxyisobutyrate <=> (S)-Methylmalonate semialdehyde. (S)-3-Hydroxyisobutyrate + NAD+ <=> (S)-Methylmalonate semialdehyde + NADH + H+ (R05066, EC 1.1.1.31). Catalysed by 3-hydroxyisobutyrate dehydrogenase: mmsB (PNIG_a1936).
  (S)-Methylmalonate semialdehyde <=> Propanoyl-CoA. (S)-Methylmalonate semialdehyde + CoA + NAD+ <=> Propanoyl-CoA + CO2 + NADH + H+ (R00935, EC 1.2.1.27). Catalysed by malonate-semialdehyde dehydrogenase (acetylating) / methylmalonate-semialdehyde dehydrogenase: mmsA.
  2-Methylpropanoyl-CoA <=> [Dihydrolipoyllysine-residue (2-methylpropanoyl)transferase] S-(2-methylpropanoyl)dihydrolipoyllysine. 2-Methylpropanoyl-CoA + Enzyme N6-(dihydrolipoyl)lysine <=> CoA + [Dihydrolipoyllysine-residue (2-methylpropanoyl)transferase] S-(2-methylpropanoyl)dihydrolipoyllysine (R02662, EC 2.3.1.168). Catalysed by 2-oxoisovalerate dehydrogenase E2 component (dihydrolipoyl transacylase): bkdB.
  (9Z,12Z,15Z)-Octadecatrienoic acid <=> Phosphatidylcholine. Phosphatidylcholine + H2O <=> 1-Acyl-sn-glycero-3-phosphocholine + (9Z,12Z,15Z)-Octadecatrienoic acid (R07859, EC 3.1.1.4). Catalysed by phospholipase A1/A2: pldA (PNIG_a0196).
  (9Z,12Z,15Z)-Octadecatrienoic acid <=> Phosphatidylcholine. Phosphatidylcholine + H2O <=> 2-Acyl-sn-glycero-3-phosphocholine + (9Z,12Z,15Z)-Octadecatrienoic acid (R07860, EC 3.1.1.32). Catalysed by phospholipase A1/A2: pldA.
  Phenylpyruvate <=> 2-Hydroxyphenylacetate. Phenylpyruvate + Oxygen <=> 2-Hydroxyphenylacetate + CO2 (R01372, EC 1.13.11.27). Catalysed by 4-hydroxyphenylpyruvate dioxygenase: hppD.
  2-Phenylacetamide <=> Phenylacetic acid. 2-Phenylacetamide + H2O <=> Phenylacetic acid + Ammonia (R02540, EC 3.5.1.4). Catalysed by amidase: gatA (PNIG_a1095).
  L-Phenylalanine <=> L-Tyrosine. Tetrahydrobiopterin + L-Phenylalanine + Oxygen <=> Dihydrobiopterin + L-Tyrosine + H2O (R01795, EC 1.14.16.1). Catalysed by phenylalanine-4-hydroxylase: phhA (PNIG_a2707).
  Itaconate <=> Itaconyl-CoA. ATP + Itaconate + CoA <=> ADP + Orthophosphate + Itaconyl-CoA (R02404, EC 6.2.1.5). Catalysed by succinyl-CoA synthetase alpha subunit: sucD; succinyl-CoA synthetase beta subunit: sucC.
  Glycerone phosphate <=> Methylglyoxal. Glycerone phosphate <=> Methylglyoxal + Orthophosphate (R01016, EC 4.2.3.3). Catalysed by methylglyoxal synthase: mgsA (PNIG_a2827).
  GTP <=> GMP. GTP + H2O <=> GMP + Diphosphate (R00426, EC 3.6.1.9). Catalysed by nucleoside triphosphate diphosphatase: mazG.
  GTP <=> Guanosine 3'-diphosphate 5'-triphosphate. ATP + GTP <=> AMP + Guanosine 3'-diphosphate 5'-triphosphate (R00429, EC 2.7.6.5). Catalysed by GTP pyrophosphokinase: relA (PNIG_a0895); GTP diphosphokinase / guanosine-3',5'-bis(diphosphate) 3'-diphosphatase: spoT (PNIG_a3551).
  Guanosine 3'-diphosphate 5'-triphosphate <=> Guanosine 3',5'-bis(diphosphate). Guanosine 3'-diphosphate 5'-triphosphate + H2O <=> Guanosine 3',5'-bis(diphosphate) + Orthophosphate (R03409, EC 3.6.1.11, 3.6.1.40). Catalysed by exopolyphosphatase / guanosine-5'-triphosphate,3'-diphosphate pyrophosphatase: ppx-gppA (PNIG_a0137).
  Guanosine 3',5'-bis(diphosphate) <=> GDP. Guanosine 3',5'-bis(diphosphate) + H2O <=> GDP + Diphosphate (R00336, EC 3.1.7.2). Catalysed by GTP diphosphokinase / guanosine-3',5'-bis(diphosphate) 3'-diphosphatase: spoT.
  GDP <=> GTP. GTP + Pyruvate <=> GDP + Phosphoenolpyruvate (R00430, EC 2.7.1.40). Catalysed by pyruvate kinase: pyk.
  GMP <=> Guanosine. ATP + Guanosine <=> ADP + GMP (R01228, EC 2.7.1.73). Catalysed by inosine kinase: gsk (PNIG_a3020).
  Xanthosine 5'-phosphate <=> Xanthosine. Xanthosine 5'-phosphate + H2O <=> Xanthosine + Orthophosphate (R02719, EC 3.1.3.5). Catalysed by 5'/3'-nucleotidase: surE; 5'-nucleotidase / UDP-sugar diphosphatase: PNIG_a2818, ushA.
  Xanthosine <=> Xanthine. Xanthosine + Orthophosphate <=> Xanthine + alpha-D-Ribose 1-phosphate (R02297, EC 2.4.2.1). Catalysed by purine-nucleoside phosphorylase: deoD; purine/pyrimidine-nucleoside phosphorylase: PNIG_a0808.
  dGTP <=> dGMP. dGTP + H2O <=> dGMP + Diphosphate (R01855, EC 3.6.1.-). Catalysed by XTP/dITP diphosphohydrolase: rdgB (PNIG_a3321).
  dGTP <=> Deoxyguanosine. dGTP + H2O <=> Deoxyguanosine + Triphosphate (R01856, EC 3.1.5.1). Catalysed by dGTPase: dgt (PNIG_a1697), dgt (PNIG_b0137).
  Deoxyguanosine <=> dGMP. dGMP + H2O <=> Deoxyguanosine + Orthophosphate (R01968, EC 3.1.3.5). Catalysed by 5'/3'-nucleotidase: surE; 5'-nucleotidase / UDP-sugar diphosphatase: PNIG_a2818, ushA.
  Deoxyguanosine <=> Guanine. Deoxyguanosine + Orthophosphate <=> Guanine + 2-Deoxy-D-ribose 1-phosphate (R01969, EC 2.4.2.1). Catalysed by purine-nucleoside phosphorylase: deoD.
  Dihydrofolate <=> Folate. Dihydrofolate + NAD+ <=> Folate + NADH + H+ (R02235, EC 1.5.1.3). Catalysed by dihydrofolate reductase: folA.
  Folate <=> Tetrahydrofolate. Tetrahydrofolate + 2 NAD+ <=> Folate + 2 NADH + 2 H+ (R00937, EC 1.5.1.3). Catalysed by dihydrofolate reductase: folA.
  Tetrahydrofolate <=> 10-Formyltetrahydrofolate. 10-Formyltetrahydrofolate + H2O <=> Formate + Tetrahydrofolate (R00944, EC 3.5.1.10). Catalysed by formyltetrahydrofolate deformylase: purU (PNIG_a0851).
  Folinic acid <=> 5,10-Methenyltetrahydrofolate. ATP + Folinic acid + H+ <=> ADP + Orthophosphate + 5,10-Methenyltetrahydrofolate (R02301, EC 6.3.3.2). Catalysed by 5-formyltetrahydrofolate cyclo-ligase: PNIG_a0802.
  Tetrahydrofolate <=> 10-Formyltetrahydrofolate. L-Methionyl-tRNA + 10-Formyltetrahydrofolate <=> Tetrahydrofolate + N-Formylmethionyl-tRNA (R03940, EC 2.1.2.9). Catalysed by methionyl-tRNA formyltransferase: fmt (PNIG_a0029).
  Tetrahydrofolate <=> 5,10-Methenyltetrahydrofolate. 5'-Phosphoribosylglycinamide + 5,10-Methenyltetrahydrofolate + H2O <=> 5'-Phosphoribosyl-N-formylglycinamide + Tetrahydrofolate (R04326, EC 2.1.2.2). Catalysed by phosphoribosylglycinamide formyltransferase 1: purN.
  Folate <=> Tetrahydrofolate. Tetrahydrofolate + 2 NADP+ <=> Folate + 2 NADPH + 2 H+ (R00940, EC 1.5.1.3). Catalysed by dihydrofolate reductase: folA.
  Dihydrofolate <=> Folate. Dihydrofolate + NADP+ <=> Folate + NADPH + H+ (R02236, EC 1.5.1.3). Catalysed by dihydrofolate reductase: folA.
  L-Methionine <=> Methanethiol. O-Acetyl-L-homoserine + Methanethiol <=> L-Methionine + Acetate (R00651, EC 2.5.1.49). Catalysed by O-acetylhomoserine (thiol)-lyase: metY (PNIG_b0644).
  Thiosulfate <=> Sulfite. Thiosulfate + Cyanide ion <=> Sulfite + Thiocyanate (R01931, EC 2.8.1.1). Catalysed by thiosulfate/3-mercaptopyruvate sulfurtransferase: sseA; thiosulfate sulfurtransferase: glpE (PNIG_a2994); thiosulfate sulfurtransferase: PNIG_a3594.
  P1,P4-Bis(5'-adenosyl)tetraphosphate <=> ADP. P1,P4-Bis(5'-adenosyl)tetraphosphate + H2O <=> 2 ADP (R00125, EC 3.6.1.41). Catalysed by bis(5'-nucleosyl)-tetraphosphatase (symmetrical): apaH (PNIG_a3351).
  AMP <=> Adenine. AMP + H2O <=> Adenine + D-Ribose 5-phosphate (R00182, EC 3.2.2.4). Catalysed by pyrimidine/purine-5'-nucleotide nucleosidase: PNIG_b0635.
  Adenosine <=> Adenine. Adenosine + Orthophosphate <=> Adenine + alpha-D-Ribose 1-phosphate (R01561, EC 2.4.2.1). Catalysed by purine-nucleoside phosphorylase: deoD; purine-nucleoside/S-methyl-5'-thioadenosine phosphorylase / adenosine deaminase: yfiH; purine/pyrimidine-nucleoside phosphorylase: PNIG_a0808.
  AMP <=> Adenine. AMP + Diphosphate <=> Adenine + 5-Phospho-alpha-D-ribose 1-diphosphate (R00190, EC 2.4.2.7). Catalysed by adenine phosphoribosyltransferase: apt (PNIG_a1478).
  ATP <=> AMP. ATP + H2O <=> AMP + Diphosphate (R00087, EC 3.6.1.9). Catalysed by nucleoside triphosphate diphosphatase: mazG.
  3',5'-Cyclic AMP <=> AMP. 3',5'-Cyclic AMP + H2O <=> AMP (R00191, EC 3.1.4.53). Catalysed by 3',5'-cyclic-AMP phosphodiesterase: icc (PNIG_a3298).
  dATP <=> dADP. dATP + Pyruvate <=> dADP + Phosphoenolpyruvate (R01138, EC 2.7.1.40). Catalysed by pyruvate kinase: pyk.
  dADP <=> dAMP. ATP + dAMP <=> ADP + dADP (R01547, EC 2.7.4.3). Catalysed by adenylate kinase: adk.
  dAMP <=> Deoxyadenosine. dAMP + H2O <=> Deoxyadenosine + Orthophosphate (R02088, EC 3.1.3.5). Catalysed by 5'/3'-nucleotidase: surE; 5'-nucleotidase / UDP-sugar diphosphatase: PNIG_a2818, ushA.
  Deoxyadenosine <=> Deoxyinosine. Deoxyadenosine + H2O <=> Deoxyinosine + Ammonia (R02556, EC 3.5.4.4). Catalysed by adenosine deaminase: add.
  Deoxyadenosine <=> Adenine. Deoxyadenosine + Orthophosphate <=> Adenine + 2-Deoxy-D-ribose 1-phosphate (R02557, EC 2.4.2.1). Catalysed by purine-nucleoside phosphorylase: deoD.
  L-Methionine <=> Methanethiol. L-Methionine + H2O <=> Methanethiol + Ammonia + 2-Oxobutanoate (R00654, EC 4.4.1.11). Catalysed by methionine-gamma-lyase: PNIG_a2708.
  L-Methionine <=> L-Methionine S-oxide. L-Methionine + Thioredoxin disulfide + H2O <=> L-Methionine S-oxide + Thioredoxin (R02025, EC 1.8.4.14). Catalysed by L-methionine (R)-S-oxide reductase: PNIG_a1155, PNIG_a2194.
  Cob(I)yrinate a,c diamide <=> Adenosyl cobyrinate a,c diamide. Cob(I)yrinate a,c diamide + ATP <=> Adenosyl cobyrinate a,c diamide + Triphosphate (R05220, EC 2.5.1.17). Catalysed by cob(I)alamin adenosyltransferase: cobO.
  1-(5'-Phosphoribosyl)-5-amino-4-imidazolecarboxamide <=> 5-Amino-4-imidazolecarboxyamide. 1-(5'-Phosphoribosyl)-5-amino-4-imidazolecarboxamide + Diphosphate <=> 5-Amino-4-imidazolecarboxyamide + 5-Phospho-alpha-D-ribose 1-diphosphate (R04378, EC 2.4.2.7). Catalysed by adenine phosphoribosyltransferase: apt.
  IMP <=> Inosine. ATP + Inosine <=> ADP + IMP (R01131, EC 2.7.1.73). Catalysed by inosine kinase: gsk.
  Hypoxanthine <=> Deoxyinosine. Deoxyinosine + Orthophosphate <=> Hypoxanthine + 2-Deoxy-D-ribose 1-phosphate (R02748, EC 2.4.2.1). Catalysed by purine-nucleoside phosphorylase: deoD.
  Dimethylallyl diphosphate <=> tRNA containing 6-isopentenyladenosine. Dimethylallyl diphosphate + tRNA adenine <=> Diphosphate + tRNA containing 6-isopentenyladenosine (R01122, EC 2.5.1.75). Catalysed by tRNA dimethylallyltransferase: miaA (PNIG_a0310).
  3-Methyl-2-oxobutanoic acid <=> L-Valine. L-Valine + Pyruvate <=> 3-Methyl-2-oxobutanoic acid + L-Alanine (R01215, EC 2.6.1.66). Catalysed by valine--pyruvate aminotransferase: avtA (PNIG_a2224); alanine-synthesizing transaminase: alaA.
  3-Methyl-2-oxobutanoic acid <=> L-Valine. L-Valine + H2O + NAD+ <=> 3-Methyl-2-oxobutanoic acid + Ammonia + NADH + H+ (R01434, EC 1.4.1.9). Catalysed by leucine dehydrogenase: PNIG_a1441.
  3-Methyl-2-oxobutanoic acid <=> [Dihydrolipoyllysine-residue (2-methylpropanoyl)transferase] S-(2-methylpropanoyl)dihydrolipoyllysine. 3-Methyl-2-oxobutanoic acid + Enzyme N6-(lipoyl)lysine <=> [Dihydrolipoyllysine-residue (2-methylpropanoyl)transferase] S-(2-methylpropanoyl)dihydrolipoyllysine + CO2 (R01701, EC 1.2.4.4). Catalysed by 2-oxoisovalerate dehydrogenase E1 component subunit alpha: bkdA1; 2-oxoisovalerate dehydrogenase E1 component subunit beta: bkdA2.
  2-Oxobutanoate <=> 2-(alpha-Hydroxypropyl)thiamine diphosphate. 2-Oxobutanoate + Thiamin diphosphate <=> 2-(alpha-Hydroxypropyl)thiamine diphosphate + CO2 (R10996, EC 1.2.4.4). Catalysed by 2-oxoisovalerate dehydrogenase E1 component subunit alpha: bkdA1; 2-oxoisovalerate dehydrogenase E1 component subunit beta: bkdA2.
  2-(alpha-Hydroxypropyl)thiamine diphosphate <=> Enzyme N6-(S-propyldihydrolipoyl)lysine. 2-(alpha-Hydroxypropyl)thiamine diphosphate + Enzyme N6-(lipoyl)lysine <=> Enzyme N6-(S-propyldihydrolipoyl)lysine + Thiamin diphosphate (R10997, EC 1.2.4.4). Catalysed by 2-oxoisovalerate dehydrogenase E1 component subunit alpha: bkdA1; 2-oxoisovalerate dehydrogenase E1 component subunit beta: bkdA2.
  (S)-3-Methyl-2-oxopentanoic acid <=> L-Isoleucine. L-Isoleucine + NAD+ + H2O <=> (S)-3-Methyl-2-oxopentanoic acid + Ammonia + NADH + H+ (R02196, EC 1.4.1.9). Catalysed by leucine dehydrogenase: PNIG_a1441.
  (S)-3-Methyl-2-oxopentanoic acid <=> [Dihydrolipoyllysine-residue (2-methylpropanoyl)transferase] S-(2-methylbutanoyl)dihydrolipoyllysine. (S)-3-Methyl-2-oxopentanoic acid + Enzyme N6-(lipoyl)lysine <=> [Dihydrolipoyllysine-residue (2-methylpropanoyl)transferase] S-(2-methylbutanoyl)dihydrolipoyllysine + CO2 (R04225, EC 1.2.4.4). Catalysed by 2-oxoisovalerate dehydrogenase E1 component subunit alpha: bkdA1; 2-oxoisovalerate dehydrogenase E1 component subunit beta: bkdA2.
  (S)-2-Methylbutanoyl-CoA <=> [Dihydrolipoyllysine-residue (2-methylpropanoyl)transferase] S-(2-methylbutanoyl)dihydrolipoyllysine. (S)-2-Methylbutanoyl-CoA + Enzyme N6-(dihydrolipoyl)lysine <=> CoA + [Dihydrolipoyllysine-residue (2-methylpropanoyl)transferase] S-(2-methylbutanoyl)dihydrolipoyllysine (R03174, EC 2.3.1.168). Catalysed by 2-oxoisovalerate dehydrogenase E2 component (dihydrolipoyl transacylase): bkdB.
  D-Fructose <=> D-Fructose 6-phosphate. ATP + D-Fructose <=> ADP + D-Fructose 6-phosphate (R00760, EC 2.7.1.4). Catalysed by fructokinase: scrK (PNIG_a2859), scrK (PNIG_b0307).
  D-Fructose 1-phosphate <=> Glycerone phosphate. D-Fructose 1-phosphate <=> Glycerone phosphate + D-Glyceraldehyde (R02568, EC 4.1.2.13). Catalysed by fructose-bisphosphate aldolase, class I: PNIG_b0733; fructose-bisphosphate aldolase, class II: fbaA.
  alpha-D-Glucose <=> beta-D-Glucose (R01602, EC 5.1.3.3). Catalysed by aldose 1-epimerase: galM.
  beta-D-Glucose <=> beta-D-Glucose 6-phosphate. ATP + beta-D-Glucose <=> ADP + beta-D-Glucose 6-phosphate (R01600, EC 2.7.1.2). Catalysed by glucokinase: glk.
  alpha-D-Glucose 6-phosphate <=> alpha-D-Glucose. Protein N(pi)-phospho-L-histidine + D-Glucose <=> Protein histidine + alpha-D-Glucose 6-phosphate (R02738, EC 2.7.1.199). Catalysed by sugar PTS system EIIA component: bglF (PNIG_a1771).
  CTP <=> CMP. CTP + H2O <=> CMP + Diphosphate (R00515, EC 3.6.1.9, 3.6.1.-). Catalysed by nucleoside triphosphate diphosphatase: mazG; nucleoside triphosphate pyrophosphatase: maf (PNIG_a3419).
  CMP <=> Cytosine. CMP + H2O <=> Cytosine + D-Ribose 5-phosphate (R00510, EC 3.2.2.10). Catalysed by pyrimidine/purine-5'-nucleotide nucleosidase: PNIG_b0635.
  CMP <=> Cytidine. CMP + H2O <=> Cytidine + Orthophosphate (R00511, EC 3.1.3.5, 3.1.3.-). Catalysed by 5'/3'-nucleotidase: surE; pyrimidine 5'-nucleotidase: PNIG_a3185; 5'-nucleotidase / UDP-sugar diphosphatase: PNIG_a2818, ushA.
  Cytidine <=> Uridine. Cytidine + H2O <=> Uridine + Ammonia (R01878, EC 3.5.4.5). Catalysed by cytidine deaminase: cdd (PNIG_b0443).
  Uracil <=> Pseudouridine 5'-phosphate. Uracil + D-Ribose 5-phosphate <=> Pseudouridine 5'-phosphate + H2O (R01055, EC 4.2.1.70). Catalysed by pseudouridylate synthase: psuG (PNIG_a0229).
  Cytidine <=> Cytosine. Cytidine + Orthophosphate <=> Cytosine + alpha-D-Ribose 1-phosphate (R02296, EC 2.4.2.2). Catalysed by purine/pyrimidine-nucleoside phosphorylase: PNIG_a0808.
  CMP <=> Cytidine. ATP + Cytidine <=> ADP + CMP (R00513, EC 2.7.1.48). Catalysed by uridine kinase: udk (PNIG_b0101).
